One subsystem of Path2Models BMID000000141124, a genome-scale metabolic model of Geobacter sp. (strain FRC-32): 2 reactions and 3 genes.
The model assigns no subsystems; reactions are grouped by the KEGG pathway of their KEGG reaction, so a group may be only a fragment of its pathway. Arrows are two-way because the pipeline did not curate directions.

1. L-tyrosine:2-oxoglutarate aminotransferase, EC 2.6.1.1, 2.6.1.5, 2.6.1.57, 2.6.1.9
   2-oxoglutarate + L-tyrosine zwitterion <-> 3-(4-hydroxyphenyl)pyruvate + L-glutamate  (intracellular)
   Genes: Geob_1822 or Geob_0416

2. Prephenate:NAD+ oxidoreductase(decarboxylating), EC 1.3.1.12, 1.3.1.43, 1.3.1.52
   prephenate + NAD(+) <-> NADH(2-) + CO(2) + 3-(4-hydroxyphenyl)pyruvate  (intracellular)
   Genes: Geob_2360

Subsystem: Novobiocin biosynthesis